One subsystem of 16bestgem Ectocarpus sp6 SP, a genome-scale metabolic model of Ectocarpus: 3 reactions and 13 genes.

1. Q-cycle
   a plastoquinol [cytosol] + 2 an oxidized plastocyanin [cytosol] + 2 H+ [extracellular] => a plastoquinone [cytosol] + 2 a reduced plastocyanin [cytosol] + 4 H+ [cytosol]
   Genes: Ecto_sp6_S_contig90_18338_1

2. RXN1YI0-14
   succinate [extracellular] + a plastoquinone [cytosol] => fumarate [extracellular] + a plastoquinol [cytosol]
   Genes: (Ecto_sp6_S_contig81_17373_1) or (Ecto_sp6_S_contig37_10780_1) or (Ecto_sp6_S_contig40_11707_1) or (Ecto_sp6_S_contig6_14709_1) or (Ecto_sp6_S_contig11_1223_1)

3. cytochrome-c oxidase
   dioxygen [extracellular] + 8 H+ [extracellular] + 4 a reduced plastocyanin [cytosol] => 4 H+ [cytosol] + 4 an oxidized plastocyanin [cytosol] + 2 H2O [extracellular]
   Genes: (Ecto_sp6_S_contig328_9842_1) or (Ecto_sp6_S_contig49_13058_1) or (Ecto_sp6_S_contig323_9818_1) or (Ecto_sp6_S_contig7_16129_1) or (Ecto_sp6_S_contig29_8665_1) or (Ecto_sp6_S_contig323_9814_1) or (Ecto_sp6_S_contig61_15013_1) or (Ecto_sp6_S_contig323_9814_1 and Ecto_sp6_S_contig328_9842_1)

Genes: Ecto_sp6_S_contig90_18338_1, Ecto_sp6_S_contig81_17373_1, Ecto_sp6_S_contig37_10780_1, Ecto_sp6_S_contig40_11707_1, Ecto_sp6_S_contig6_14709_1, Ecto_sp6_S_contig11_1223_1, Ecto_sp6_S_contig328_9842_1, Ecto_sp6_S_contig49_13058_1, Ecto_sp6_S_contig323_9818_1, Ecto_sp6_S_contig7_16129_1, Ecto_sp6_S_contig29_8665_1, Ecto_sp6_S_contig323_9814_1, Ecto_sp6_S_contig61_15013_1

Subsystem: succinate to cytochrome c oxidase via plastocyanin